Cardiolipin Biosynthesis CL(13:0/a-15:0/16:0/a-25:0) (SMP0196457)

Organism: Homo sapiens
Category: Metabolite Pathway / Metabolic

Summary
Cardiolipin (CL) is an important component of the inner mitochondrial membrane where it constitutes about 20% of the total lipid composition. It is essential for the optimal function of numerous enzymes that are involved in mitochondrial energy metabolism (Wikipedia). Cardiolipin biosynthesis occurs mainly in the mitochondria, but there also exists an alternative synthesis route for CDP-diacylglycerol that takes place in the endoplasmic reticulum. This second route may supplement this pathway. All membrane-localized enzymes are coloured dark green in the image. First, dihydroxyacetone phosphate (or glycerone phosphate) from glycolysis is used by the cytosolic enzyme glycerol-3-phosphate dehydrogenase [NAD(+)] to synthesize sn-glycerol 3-phosphate. Second, the mitochondrial outer membrane enzyme glycerol-3-phosphate acyltransferase esterifies an acyl-group to the sn-1 position of sn-glycerol 3-phosphate to form 1-acyl-sn-glycerol 3-phosphate (lysophosphatidic acid or LPA). Third, the enzyme 1-acyl-sn-glycerol-3-phosphate acyltransferase converts LPA into phosphatidic acid (PA or 1,2-diacyl-sn-glycerol 3-phosphate) by esterifying an acyl-group to the sn-2 position of the glycerol backbone. PA is then transferred to the inner mitochondrial membrane to continue cardiolipin synthesis. Fourth, magnesium-dependent phosphatidate cytidylyltransferase catalyzes the conversion of PA into CDP-diacylglycerol. Fifth, CDP-diacylglycerol--glycerol-3-phosphate 3-phosphatidyltransferase synthesizes phosphatidylglycerophosphate (PGP). Sixth, phosphatidylglycerophosphatase and protein-tyrosine phosphatase dephosphorylates PGP to form phosphatidylglycerol (PG). Last, cardiolipin synthase catalyzes the synthesis of cardiolipin by transferring a phosphatidyl group from a second CDP-diacylglycerol to PG. It requires a divalent metal cation cofactor.

References
PMID 16678169, PMID 21173190, PMID 22409430, PMID 18238778, PMID 16460752, PMID 24549054, PMID 7772607, PMID 14702039, PMID 17974005